A KEGG organism pathway
Organism: Glaesserella parasuis ZJ0906 (Prokaryotes > Bacteria > other Gammaproteobacteria > Glaesserella)
The steps and any description are KEGG's general ones. This genome's genes are matched to them by orthology.

[Reactions]
Links L-Aspartate 4-semialdehyde and L-2,4-Diaminobutanoate. L-Glutamate + L-Aspartate 4-semialdehyde <=> 2-Oxoglutarate + L-2,4-Diaminobutanoate (R06977, EC 2.6.1.76). Catalysed by diaminobutyrate-2-oxoglutarate transaminase: K756_00185.
Links L-2,4-Diaminobutanoate and 1,3-Diaminopropane. L-2,4-Diaminobutanoate <=> 1,3-Diaminopropane + CO2 (R07650, EC 4.1.1.86). Catalysed by L-2,4-diaminobutyrate decarboxylase: K756_00180.

Name of this pathway: Biosynthesis of various siderophores - Glaesserella parasuis ZJ0906
KEGG pathway hpaz00975
Class: Metabolism > Biosynthesis of other secondary metabolites
